One subsystem of Arnold2014_fum2_Cntl_Loopless (HAHerrmann/FluxSamplingCol0Fum2), a genome-scale metabolic model of Arabidopsis thaliana: 5 reactions and 55 genes.

1. photosystem II, EC 1.10.3.9
   2 Oxidized plastoquinone [chloroplast] + 4 Photon [chloroplast] + 2 H2O, water [chloroplast] + 4 H+, proton [chloroplast] → O2, oxygen [chloroplast] + 4 H+, proton [lumen] + 2 Reduced plastoquinone [chloroplast]
   Genes: 2*(psbA [ATCG00020] and psbB [ATCG00680] and psbC [ATCG00280] and psbD [ATCG00270] and psbE [ATCG00580] and psbF [ATCG00570] and psbH [ATCG00710] and psbI [ATCG00080] and psbJ [ATCG00550] and psbK [ATCG00070] and psbL [ATCG00560] and psbM [ATCG00220] and psbN [ATCG00700] and (PSBO1 [AT5G66570] or PSBO2 [AT3G50820]) and PSBP-1 [AT1G06680] and (PSBQA [AT4G21280] or PSBQ-2 [AT4G05180]) and PSBR [AT1G79040] and NPQ4 [AT1G44575] and psbT [ATCG00690] and PSBTN [AT3G21055] and PSBW [AT2G30570] and PSBX [AT2G06520] and PSBY [AT1G67740] and psbZ [ATCG00300])

2. ATPase_h, EC 3.6.3.14
   3 Adenosine diphosphate [chloroplast] + 14 H+, proton [lumen] + 3 Orthophosphate [chloroplast] ⇌ 3 H2O, water [chloroplast] + 11 H+, proton [chloroplast] + 3 Adenosine triphosphate [chloroplast]
   Genes: FNR1 [AT5G66190] and FNR2 [AT1G20020]

3. cytochrom b6f complex, EC 1.10.99.1
   2 Oxidized plastocyanin [chloroplast] + 2 H+, proton [chloroplast] + Reduced plastoquinone [chloroplast] → Oxidized plastoquinone [chloroplast] + 4 H+, proton [lumen] + 2 Reduced plastocyanin [chloroplast]
   Genes: 2*(petA [ATCG00540] and petB [ATCG00720] and PETC [AT4G03280] and petD [ATCG00730] and petG [ATCG00600] and petL [ATCG00590] and AT2G26500 and petN [ATCG00210])

4. photosystem I, EC 1.97.1.12
   Photon + Reduced plastocyanin + Oxidized ferredoxin → Oxidized plastocyanin + Reduced ferredoxin  (chloroplast)
   Genes: psaA [ATCG00350] and psaB [ATCG00340] and psaC [ATCG01060] and (PSAD-1 [AT4G02770] or PSAD-2 [AT1G03130]) and (PSAE-1 [AT4G28750] or PSAE-2 [AT2G20260]) and PSAF [AT1G31330] and PSAG [AT1G55670] and (PSAH-1 [AT3G16140] or PSAH2 [AT1G52230]) and psaI [ATCG00510] and psaJ [ATCG00630] and PSAK [AT1G30380] and PSAL [AT4G12800] and PSAN [AT5G64040] and PSAO [AT1G08380] and PSI-P [AT2G46820]

5. ferredoxin-NADP reductase, EC 1.18.1.2
   H+, proton + 2 Reduced ferredoxin + Nicotinamide adenine dinucleotide phosphate → Nicotinamide adenine dinucleotide phosphate - reduced + 2 Oxidized ferredoxin  (chloroplast)
   Genes: FNR1 [AT5G66190] and FNR2 [AT1G20020]

Subsystem: light reactions